Aphid Buchnera Hamiltonella multi-compartment model (na423/Aphid_symbiosis), a genome-scale metabolic model of an organism or community that the file does not name: subsystems with one or two reactions

Methionine biosynthesis
- 5-Methyltetrahydrofolate + L-Homocysteine => H+ + L-Methionine + 5,6,7,8-Tetrahydrofolate in the buchnera. APBCBUC_METS (EC 2.1.1.13), encoded by BU030.
- S-Adenosyl-L-methionine + L-Homocysteine => S-Adenosyl-L-homocysteine + H+ + L-Methionine in the aphid. APBCAPI_HCYSMT (EC 2.1.1.10), encoded by ACYPI009247.

Sulfate assimilation
- ATP + H+ + Sulfate => Adenosine 5-phosphosulfate + Diphosphate in the buchnera. APBCBUC_SADT (EC 2.7.7.4), encoded by BU424 or BU423.
- Adenosine 5-phosphosulfate + ATP => ADP + H+ + 3-Phosphoadenylyl sulfate in the buchnera. APBCBUC_ADSK (EC 2.7.1.25), encoded by BU422.

Peptide metabolism
- H2O + L-methionyl-L-alanine <=> L-Alanine + L-Methionine in the buchnera. APBCBUC_METALA1c (EC 3.4.11.18), encoded by BU230 or BU367.

Pantothenate and CoA biosynthesis
- apoprotein + CoA => acyl carrier protein + H+ + Adenosine 3,5-bisphosphate in the buchnera. APBCBUC_ACPS1 (EC 2.7.8.7), encoded by BU256.
- apoprotein + CoA => acyl carrier protein + H+ + Adenosine 3,5-bisphosphate in the hamiltonella. HAMIHAM_ACPS1 (EC 2.7.8.7), encoded by PROKKA_00472.

Citric Acid Cycle
- 2-Oxoglutarate + CoA + NAD+ => CO2 + NADH + Succinyl-CoA in the buchnera. APBCBUC_AKGDH (EC 1.2.4.2), encoded by BU302 and BU303.

Methylglyoxal Metabolism
- H2O + (R)-S-Lactoylglutathione => Reduced glutathione + H+ + D-Lactate in the buchnera. APBCBUC_GLYOX (EC 3.1.2.6), encoded by BU246.
- H2O + (R)-S-Lactoylglutathione => Reduced glutathione + H+ + D-Lactate in the hamiltonella. HAMIHAM_GLYOX (EC 3.1.2.6), encoded by PROKKA_00337.

Leucine biosynthesis
- 4-Methyl-2-oxopentanoate + L-Glutamate <=> 2-Oxoglutarate + L-Leucine in the aphid. APBCAPI_LEUTA (EC 2.6.1.42), encoded by ACYPI008372.

Threonine Metabolism
- L-Threonine => Acetaldehyde + Glycine in the aphid. APBCAPI_THRA (EC 4.1.2.48), encoded by ACYPI000540 or ACYPI002421.

Alanine Biosynthesis
- L-Glutamate + Pyruvate <=> 2-Oxoglutarate + L-Alanine in the aphid. APBCAPI_ALATA_L (EC 2.6.1.2), encoded by ACYPI005880.

Asparagine biosynthesis
- L-Aspartate + ATP + L-Glutamine + H2O => AMP + L-Asparagine + L-Glutamate + H+ + Diphosphate in the aphid. APBCAPI_ASNS1 (EC 6.3.5.4), encoded by ACYPI001577.
- L-Aspartate + ATP + L-Glutamine + H2O => AMP + L-Asparagine + L-Glutamate + H+ + Diphosphate in the hamiltonella. HAMIHAM_ASNS1 (EC 6.3.5.4), encoded by PROKKA_00306.

Aspartate metabolism
- L-Aspartate + H2O + O2 => Hydrogen peroxide + Ammonium + Oxaloacetate in the aphid. APBCAPI_ASPO (EC 1.4.3.1), encoded by XP_008180798.

beta-Alanine metabolism
- L-Aspartate + H+ => beta-Alanine + CO2 in the aphid. APBCAPI_ASP1DC (EC 4.1.1.15), encoded by ACYPI005171.

Glutamate biosynthesis
- 2-Oxoglutarate + L-Glutamine + H+ + NADPH <=> 2 L-Glutamate + NADP+ in the aphid. APBCAPI_GLUSy (EC 1.4.1.13), encoded by ACYPI000303.

Glutamine biosynthesis
- ATP + L-Glutamate + Ammonium => ADP + L-Glutamine + H+ + Phosphate in the aphid. APBCAPI_GLNS (EC 6.3.1.2), encoded by ACYPI001461.

Serine Metabolism
- L-Serine => Ammonium + Pyruvate in the aphid. APBCAPI_THRAL (EC 4.3.1.19), encoded by ACYPI006784.

Tyrosine biosynthesis
- 3-(4-Hydroxyphenyl)pyruvate + L-Glutamate <=> 2-Oxoglutarate + L-Tyrosine in the aphid. APBCAPI_TYRTA (EC 2.6.1.1), encoded by ACYPI006213 or ACYPI004243 or ACYPI003009.
- O2 + L-Phenylalanine + Tetrahydrobiopterin => 6,7-Dihydrobiopterin + H2O + L-Tyrosine in the aphid. APBCAPI_PHETHPTOX (EC 1.14.16.1), encoded by ACYPI007803.

Starch and Sucrose Metabolism
- H2O + Trehalose => 2 D-Glucose in the aphid. APBCAPI_TREH (EC 3.2.1.28), encoded by ACYPI000404 or ACYPI002298 or ACYPI003828 or ACYPI004345 or ACYPI007462 or ACYPI008788 or ACYPI009351.

ROS detoxification
- 2 Hydrogen peroxide <=> 2 H2O + O2 in the aphid. APBCAPI_CAT (EC 1.11.1.6), encoded by ACYPI086988.

Purine metabolsm
- Adenine + 5-Phospho-alpha-D-ribose 1-diphosphate => AMP + Diphosphate in the aphid. APBCAPI_ADPT (EC 2.4.2.7), encoded by ACYPI003436 or ACYPI003109 or ACYPI001890.

Alanine metabolism
- L-Alanine <=> D-Alanine in the hamiltonella. HAMIHAM_ALAR (EC 5.1.1.1), encoded by PROKKA_00905.

Alanine and Aspartate Metabolism
- L-Aspartate => Fumarate + Ammonium in the hamiltonella. HAMIHAM_ASPT (EC 4.3.1.1), encoded by PROKKA_01082.

Arginine and Proline Metabolism
- Acetyl-CoA + Spermidine => N1-Acetylspermidine + CoA + H+ in the hamiltonella. HAMIHAM_SPMDAT1 (EC 2.3.1.57), encoded by PROKKA_00917.
- Acetyl-CoA + Spermidine => CoA + H+ + N8-Acetylspermidine in the hamiltonella. HAMIHAM_SPMDAT2 (EC 2.3.1.57), encoded by PROKKA_00917.

Cysteine Metabolism
- 5 H+ + 3 NADPH + Sulfite => 3 H2O + Hydrogen sulfide + 3 NADP+ in the hamiltonella. HAMIHAM_SULR (EC 1.8.2.2, 1.8.1.2), encoded by PROKKA_00516.

Vitamin B7 (biotin) metabolism
- ATP + Holo-[carboxylase] + Bicarbonate <=> ADP + Carboxybiotin-carboxyl-carrier protein + H+ + Phosphate in the hamiltonella. HAMIHAM_BTNCL (EC 6.3.4.14, 6.3.4.15), encoded by PROKKA_00983 and PROKKA_00462 and PROKKA_00463.

Ubiquinone and other terpenoid-quinone biosynthesis
- 2-Demethylmenaquinol 8 + S-Adenosyl-L-methionine => S-Adenosyl-L-homocysteine + H+ + Menaquinol 8 in the hamiltonella. HAMIHAM_AMMQLT8 (EC 2.1.1.163, 1.6.5.2), encoded by PROKKA_01193.

Glutathione biosynthesis
- ATP + L-Cysteine + L-Glutamate => ADP + gamma-L-Glutamyl-L-cysteine + H+ + Phosphate in the hamiltonella. HAMIHAM_GLUCYS (EC 6.3.2.2), encoded by PROKKA_00503.
- ATP + gamma-L-Glutamyl-L-cysteine + Glycine => ADP + Reduced glutathione + H+ + Phosphate in the hamiltonella. HAMIHAM_GTHS (EC 6.3.2.3), encoded by PROKKA_00566.

Anaplerotic Reactions
- ATP + Oxaloacetate => ADP + CO2 + Phosphoenolpyruvate in the hamiltonella. HAMIHAM_PPCK (EC 4.1.1.49), encoded by PROKKA_00716.

Phosphonate and phosphinate metabolism
- 2-Aminoethylphosphonate + Pyruvate <=> Phosphonoacetaldehyde + L-Alanine in the hamiltonella. HAMIHAM_AEPPT (EC 2.6.1.37), encoded by PROKKA_00402.

Pentose and glucuronate interconversions
- H2O + 2 NAD+ + UDP glucose => 3 H+ + 2 NADH + UDP-D-glucuronate in the hamiltonella. HAMIHAM_UDPGD (EC 1.1.1.22), encoded by PROKKA_00074.

GDP-Mannose Biosynthesis
- D-Mannose 6-phosphate <=> D-Fructose 6-phosphate in the hamiltonella. HAMIHAM_MAN6PI (EC 5.3.1.8), encoded by PROKKA_00031.
- D-Mannose 6-phosphate <=> D-Mannose 1-phosphate in the hamiltonella. HAMIHAM_PMANM (EC 5.4.2.8), encoded by PROKKA_01579 or PROKKA_00377.

Propanoate metabolism
- Phosphate + Propanoyl-CoA => CoA + Propanoyl phosphate in the hamiltonella. HAMIHAM_PTA2 (EC 2.3.1.8), encoded by PROKKA_01238.
- ATP + Propionate (n-C3:0) => ADP + Propanoyl phosphate in the hamiltonella. HAMIHAM_PPAK (EC 2.7.2.15), encoded by PROKKA_01239.

Amino sugar and nucleotide sugar metabolism
- N,N-diacetylchitobiose + H2O => 2 N-Acetyl-D-glucosamine in the hamiltonella. HAMIHAM_AHEXASE3 (EC 3.2.1.52), encoded by PROKKA_01406.
- D-Glucosamine 6-phosphate + H2O => D-Fructose 6-phosphate + Ammonium in the hamiltonella. HAMIHAM_G6PDA (EC 3.5.99.6), no gene assigned.

Membrane Lipid Metabolism
- Acetyl-CoA + H+ + Malonyl-[acyl-carrier protein] => Acetoacetyl-ACP + CO2 + CoA in the hamiltonella. HAMIHAM_KAS15, encoded by PROKKA_00967.

Fatty acid synthesis
- CoA + Palmitoyl-ACP (n-C16:0ACP) <=> acyl carrier protein + Palmitoyl-CoA (n-C16:0CoA) in the hamiltonella. HAMIHAM_PMTCOATA (EC 2.3.1.39), encoded by PROKKA_00968.

Cell wall biosynthesis
- UDP-N-acetyl-D-glucosamine + Undecaprenyl phosphate <=> UMP + Undecaprenyl diphospho N-acetyl-glucosamine in the hamiltonella. HAMIHAM_ACGAMT (EC 2.7.8.33), encoded by PROKKA_01577.